Pathway: Porphyrin metabolism - Candidatus Bathyarchaeota archaeon BA1
KEGG pathway barc00860
Organism: Candidatus Bathyarchaeota archaeon BA1 (Prokaryotes > Archaea > Bathyarchaeota > unclassified Bathyarchaeota)
Genes are placed on KEGG's reference pathway by orthology. The organism may not use every step.
Only part of this genome's gene assignments is listed here.
Class: Metabolism > Metabolism of cofactors and vitamins

[Reactions]
Uroporphyrinogen III => Precorrin 2. 2 S-Adenosyl-L-methionine + Uroporphyrinogen III <=> 2 S-Adenosyl-L-homocysteine + Precorrin 2 (R03194, EC 2.1.1.107). Catalysed by uroporphyrin-III C-methyltransferase: cobA (AOA65_1050).
L-Glutamate => L-Glutamyl-tRNA(Glu). tRNA(Glu) + L-Glutamate + ATP <=> L-Glutamyl-tRNA(Glu) + Diphosphate + AMP (R05578, EC 6.1.1.17). Catalysed by glutamyl-tRNA synthetase: gltX (AOA65_2116).
Hydroxymethylbilane => Uroporphyrinogen III. Hydroxymethylbilane <=> Uroporphyrinogen III + H2O (R03165, EC 4.2.1.75). Catalysed by uroporphyrinogen-III synthase: AOA65_1048.
Uroporphyrinogen III => Coproporphyrinogen III. Uroporphyrinogen III <=> Coproporphyrinogen III + 4 CO2 (R03197, EC 4.1.1.37). Catalysed by uroporphyrinogen decarboxylase: mtsA (AOA65_1008).
Cob(II)yrinate a,c diamide => Adenosyl cobyrinate a,c diamide. 2 ATP + 2 Cob(II)yrinate a,c diamide + [Reduced NADPH---hemoprotein reductase] <=> 2 Triphosphate + 2 Adenosyl cobyrinate a,c diamide + [Oxidized NADPH---hemoprotein reductase] (R12184, EC 2.5.1.17). Catalysed by cob(I)alamin adenosyltransferase: AOA65_0504.
Cob(I)yrinate a,c diamide => Adenosyl cobyrinate a,c diamide. Cob(I)yrinate a,c diamide + ATP <=> Adenosyl cobyrinate a,c diamide + Triphosphate (R05220, EC 2.5.1.17). Catalysed by cob(I)alamin adenosyltransferase: AOA65_0504.
Uroporphyrinogen I => Coproporphyrinogen I. Uroporphyrinogen I <=> Coproporphyrinogen I + 4 CO2 (R04972, EC 4.1.1.37). Catalysed by uroporphyrinogen decarboxylase: mtsA.
Protoporphyrin => Magnesium protoporphyrin. ATP + Protoporphyrin + Magnesium cation + H2O <=> ADP + Orthophosphate + Magnesium protoporphyrin + 2 H+ (R03877, EC 6.6.1.1). Catalysed by magnesium chelatase subunit D: AOA65_1956; magnesium chelatase subunit I: AOA65_1957.
Fe2+ => Fe3+. Oxygen + 4 Fe2+ + 4 H+ <=> 4 Fe3+ + 2 H2O (R00078, EC 1.16.3.1). Catalysed by bacterioferritin: AOA65_1131.
Cob(I)alamin => Cobamide coenzyme. ATP + Cob(I)alamin <=> Triphosphate + Cobamide coenzyme (R01492, EC 2.5.1.17). Catalysed by cob(I)alamin adenosyltransferase: AOA65_0504.
Cobinamide => Adenosyl cobinamide. ATP + Cobinamide <=> Triphosphate + Adenosyl cobinamide (R07268, EC 2.5.1.17). Catalysed by cob(I)alamin adenosyltransferase: AOA65_0504.
